Pathway: Inositol phosphate metabolism - Herbaspirillum seropedicae Z67
KEGG pathway hsz00562
Organism: Herbaspirillum seropedicae Z67 (Prokaryotes > Bacteria > Betaproteobacteria > Herbaspirillum)
Projected from a reference pathway through KEGG orthologs, so not all of it need apply to this organism.
Class: Metabolism > Carbohydrate metabolism

Reactions:
  1D-myo-Inositol 3-phosphate => myo-Inositol. 1D-myo-Inositol 3-phosphate + H2O <=> myo-Inositol + Orthophosphate (R01187, EC 3.1.3.25). Catalysed by myo-inositol-1(or 4)-monophosphatase: ACP92_08570.
  1-Phosphatidyl-D-myo-inositol => Inositol 1-phosphate. 1-Phosphatidyl-D-myo-inositol + H2O <=> Inositol 1-phosphate + 1,2-Diacyl-sn-glycerol (R03332, EC 3.1.4.3). Catalysed by phospholipase C: ACP92_13045.
  Inositol 1-phosphate => myo-Inositol. Inositol 1-phosphate + H2O <=> myo-Inositol + Orthophosphate (R01185, EC 3.1.3.25). Catalysed by myo-inositol-1(or 4)-monophosphatase: ACP92_08570.
  myo-Inositol <=> 2,4,6/3,5-Pentahydroxycyclohexanone. myo-Inositol + NAD+ <=> 2,4,6/3,5-Pentahydroxycyclohexanone + NADH + H+ (R01183, EC 1.1.1.18). Catalysed by myo-inositol 2-dehydrogenase / D-chiro-inositol 1-dehydrogenase: ACP92_12090, ACP92_12095.
  2,4,6/3,5-Pentahydroxycyclohexanone <=> 3D-3,5/4-Trihydroxycyclohexane-1,2-dione. 2,4,6/3,5-Pentahydroxycyclohexanone <=> 3D-3,5/4-Trihydroxycyclohexane-1,2-dione + H2O (R02782, EC 4.2.1.44). Catalysed by inosose dehydratase: ACP92_12130.
  3D-3,5/4-Trihydroxycyclohexane-1,2-dione => 5-Deoxy-D-glucuronate. 3D-3,5/4-Trihydroxycyclohexane-1,2-dione + H2O <=> 5-Deoxy-D-glucuronate (R08603, EC 3.7.1.22). Catalysed by 3D-(3,5/4)-trihydroxycyclohexane-1,2-dione acylhydrolase (decyclizing): ACP92_12125.
  5-Deoxy-D-glucuronate <=> 2-Deoxy-5-keto-D-gluconic acid (R08503, EC 5.3.1.30). Catalysed by 5-deoxy-glucuronate isomerase: ACP92_12135.
  2-Deoxy-5-keto-D-gluconic acid => 2-Deoxy-5-keto-D-gluconic acid 6-phosphate. 2-Deoxy-5-keto-D-gluconic acid + ATP <=> 2-Deoxy-5-keto-D-gluconic acid 6-phosphate + ADP (R05661, EC 2.7.1.92). Catalysed by 5-dehydro-2-deoxygluconokinase: ACP92_12120.
  3-Oxopropanoate => Acetyl-CoA. 3-Oxopropanoate + CoA + NAD+ <=> Acetyl-CoA + CO2 + NADH + H+ (R00705, EC 1.2.1.18, 1.2.1.27). Catalysed by malonate-semialdehyde dehydrogenase (acetylating) / methylmalonate-semialdehyde dehydrogenase: ACP92_23225, ACP92_15390, ACP92_23985.
  3-Oxopropanoate => Acetyl-CoA. 3-Oxopropanoate + CoA + NADP+ <=> Acetyl-CoA + CO2 + NADPH + H+ (R00706, EC 1.2.1.18). Catalysed by malonate-semialdehyde dehydrogenase (acetylating) / methylmalonate-semialdehyde dehydrogenase: ACP92_23225, ACP92_15390, ACP92_23985.
  Glycerone phosphate => D-Glyceraldehyde 3-phosphate. D-Glyceraldehyde 3-phosphate <=> Glycerone phosphate (R01015, EC 5.3.1.1). Catalysed by triosephosphate isomerase (TIM): ACP92_08795.
  myo-Inositol 4-phosphate => myo-Inositol. myo-Inositol 4-phosphate + H2O <=> myo-Inositol + Orthophosphate (R01186, EC 3.1.3.25). Catalysed by myo-inositol-1(or 4)-monophosphatase: ACP92_08570.
  1D-chiro-Inositol <=> 1-Keto-D-chiro-inositol. 1D-chiro-Inositol + NAD+ <=> 1-Keto-D-chiro-inositol + NADH + H+ (R09951, EC 1.1.1.369). Catalysed by myo-inositol 2-dehydrogenase / D-chiro-inositol 1-dehydrogenase: ACP92_12090, ACP92_12095.
